Bacillus anthracis str. 'Ames Ancestor' SEED model (ModelSEED/ProjectNotebooks): Pyruvate metabolism I: anaplerotic reactions, PEP
Organism: Bacillus anthracis str. 'Ames Ancestor'
6 reactions and 9 genes.

1. (S)-Malate:NADP+ oxidoreductase(oxaloacetate-decarboxylating), EC 1.1.1.38
   NAD + L-Malate → NADH + CO2 + Pyruvate  (cytosol)
   Genes: (peg.1960) or (peg.849)

2. Pyruvate:carbon-dioxide ligase (ADP-forming), EC 6.4.1.1
   ATP + Pyruvate + H2CO3 ⇌ ADP + Phosphate + Oxaloacetate + H+  (cytosol)
   Genes: peg.4129

3. ATP:oxaloacetate carboxy-lyase (transphosphorylating), EC 4.1.1.49
   ATP + Oxaloacetate + H+ → ADP + CO2 + Phosphoenolpyruvate  (cytosol)
   Genes: peg.4947

4. ATP:pyruvate O2-phosphotransferase, EC 2.7.1.40
   ATP + Pyruvate ⇌ ADP + Phosphoenolpyruvate  (cytosol)
   Genes: (peg.3402) or (peg.4780)

5. ATP:pyruvate,water phosphotransferase, EC 2.7.9.2
   H2O + ATP + Pyruvate → Phosphate + AMP + Phosphoenolpyruvate + H+  (cytosol)
   Genes: peg.3175

6. (S)-Malate:NADP+ oxidoreductase(oxaloacetate-decarboxylating), EC 1.1.1.38
   NADP + L-Malate → NADPH + CO2 + Pyruvate  (cytosol)
   Genes: (peg.3200) or (peg.4785)

Genes: peg.4129, peg.1960, peg.849, peg.3200, peg.4785, peg.3402, peg.4780, peg.4947, peg.3175